Nucleotide salvage pathway in Lactobacillus delbrueckii ZN7a 9
Subsystem of AGORA2 Lactobacillus delbrueckii ZN7a 9, a genome-scale metabolic model of Lactobacillus delbrueckii ZN7a 9, version 2.01. It holds 4 reactions and 4 genes.
Reactions are grouped by the subsystem they have in other AGORA2 strains.

reaction | equation | compartment | EC | gene rule | PMID
Adenine Phosphoribosyltransferase | Adenine + 5-Phospho-alpha-D-ribose 1-diphosphate => AMP + Diphosphate | cytoplasm | 2.4.2.7, 2.4.2.8 | B506_RS00670 | -
Guanine Phosphoribosyltransferase | Guanine + 5-Phospho-alpha-D-ribose 1-diphosphate => GMP + Diphosphate | cytoplasm | 2.4.2.22, 2.4.2.7, 2.4.2.8 | B506_RS02480 | -
Hypoxanthine Phosphoribosyltransferase (Hypoxanthine) | Hypoxanthine + 5-Phospho-alpha-D-ribose 1-diphosphate => IMP + Diphosphate | cytoplasm | 2.4.2.8 | B506_RS02480 | -
uracil phosphoribosyltransferase | 5-Phospho-alpha-D-ribose 1-diphosphate + uracil => Diphosphate + UMP | cytoplasm | 2.4.2.9 | (B506_RS00285 or B506_RS07595) and B506_RS00285 | -